LUCA_anabolism (jnsturgis/LUCA_model): Cysteine and methionine metabolism
Organism: an organism or community that the file does not name
12 reactions.
The model file names no subsystems; reactions are grouped by the subsystem or pathway that their identifiers have in BiGG, VMH, KEGG or MetaCyc, so a group may be only a fragment of its pathway.

1. KEGG R07136, EC 1.1.1.37
   (2R)-3-Sulfolactate + NAD+ ⇌ 3-Sulfopyruvate + NADH + H+  (compartment i)

2. KEGG R00194, EC 3.2.2.9
   S-Adenosyl-L-homocysteine + H2O → S-Ribosyl-L-homocysteine + Adenine  (compartment i)

3. KEGG R01291, EC 4.4.1.21
   S-Ribosyl-L-homocysteine → (S)-4,5-Dihydroxypentane-2,3-dione + L-Homocysteine  (compartment i)

4. KEGG R10305, EC 2.5.1.134
   O-Acetyl-L-serine + L-Homocysteine → L-Cystathionine + Acetate  (compartment i)

5. KEGG R01286, EC 4.4.1.13
   L-Cystathionine + H2O → L-Homocysteine + Ammonia + Pyruvate  (compartment i)

6. KEGG R00946, EC 2.1.1.13
   5-Methyltetrahydrofolate + L-Homocysteine ⇌ Tetrahydrofolate + L-Methionine  (compartment i)

7. KEGG R00177, EC 2.5.1.6
   ATP + L-Methionine + H2O ⇌ Orthophosphate + Diphosphate + S-Adenosyl-L-methionine  (compartment i)

8. KEGG R07274, EC 2.5.1.47
   O-Phospho-L-serine + Hydrogen sulfide → L-Cysteine + Orthophosphate  (compartment i)

9. KEGG R03260, EC 2.5.1.48
   O-Succinyl-L-homoserine + L-Cysteine → L-Cystathionine + Succinate  (compartment i)

10. KEGG R00586, EC 2.3.1.30
   L-Serine + Acetyl-CoA ⇌ O-Acetyl-L-serine + CoA  (compartment i)

11. KEGG R00897, EC 2.5.1.47
   O-Acetyl-L-serine + Hydrogen sulfide → L-Cysteine + Acetate  (compartment i)

12. KEGG R01777, EC 2.3.1.46
   Succinyl-CoA + L-Homoserine → CoA + O-Succinyl-L-homoserine  (compartment i)